# Phospholipid Biosynthesis CL(14:0/15:0cycw5/14:0/17:0cycw7) (SMP0602807)

Organism: Escherichia coli O157:H7 str. Sakai
Category: Metabolite Pathway / Metabolic

## Description
Phospholipids are membrane components in E. coli. The major phospholipids of E. coli are phosphatidylethanolamine, phosphatidylglycerol, and cardiolipin. All phospholipids contain sn-glycerol-3-phosphate esterified with fatty acids at the sn-1 and sn-2 positions. The reaction starts from a glycerone phosphate (dihydroxyacetone phosphate) produced in glycolysis. The glycerone phosphate is transformed into an sn-glycerol 3-phosphate (glycerol 3 phosphate) by NADPH-driven glycerol-3-phosphate dehydrogenase. sn-Glycerol 3-phosphate is transformed to a 1-acyl-sn-glycerol 3-phosphate (lysophosphatidic acid). This can be achieved by an sn-glycerol-3-phosphate acyltransferase that interacts either with a long-chain acyl-CoA or with an acyl-[acp]. The 1-acyl-sn-glycerol 3-phosphate is transformed into a 1,2-diacyl-sn-glycerol 3-phosphate (phosphatidic acid) through a 1-acylglycerol-3-phosphate O-acyltransferase. This compound is then converted into a CPD-diacylglycerol through a CTP phosphatidate cytididyltransferase. CPD-diacylglycerol can be transformed either into an L-1-phosphatidylserine or an L-1-phosphatidylglycerol-phosphate through a phosphatidylserine synthase or a phosphatidylglycerophosphate synthase, respectively. The L-1-phosphatidylserine transforms into L-1-phosphatidylethanolamine through a phosphatidylserine decarboxylase. On the other hand, L-1-phosphatidylglycerol-phosphate gets transformed into an L-1-phosphatidyl-glycerol through a phosphatidylglycerophosphatase. These 2 products combine to produce a cardiolipin and an ethanolamine. The L-1 phosphatidyl-glycerol can also interact with cardiolipin synthase resulting in a glycerol and a cardiolipin.

## References
PMID 8041620, PMID 9278503, PMID 16738553, PMID 10074094, PMID 6251087, PMID 6997313, PMID 1557036, PMID 2995358, PMID 2002065, PMID 9205837, PMID 3042771, PMID 7610040, PMID 3003065, PMID 8195097, PMID 9097040, PMID 2846511, PMID 8940025